A KEGG organism pathway
Organism: Laccaria bicolor (Eukaryotes > Fungi > Basidiomycetes > Agaricomycetes) (part 8 of 9)
Derived from the reference map by orthology, which does not show that the pathway is active here.

Further reactions:
- Pyridoxal phosphate <=> Pyridoxamine phosphate. Pyridoxamine phosphate + H2O + Oxygen <=> Pyridoxal phosphate + Ammonia + Hydrogen peroxide (R00277, EC 1.4.3.5). Catalysed by pyridoxamine 5'-phosphate oxidase: LACBIDRAFT_301509.
- Pyridoxamine phosphate <=> Pyridoxamine. ATP + Pyridoxamine <=> ADP + Pyridoxamine phosphate (R02493, EC 2.7.1.35). Catalysed by pyridoxine kinase: LACBIDRAFT_305067, LACBIDRAFT_305086.
- Pyridoxamine phosphate <=> Pyridoxamine. Pyridoxamine + Orthophosphate <=> Pyridoxamine phosphate + H2O (R02494, EC 3.1.3.74). Catalysed by pyridoxal phosphate phosphatase PHOSPHO2: LACBIDRAFT_183528.
- D-Gluconic acid <=> D-Glucono-1,5-lactone. D-Glucono-1,5-lactone + H2O <=> D-Gluconic acid (R01519, EC 3.1.1.17). Catalysed by gluconolactonase: LACBIDRAFT_248522.
- D-Gluconic acid <=> 6-Phospho-D-gluconate. ATP + D-Gluconic acid <=> ADP + 6-Phospho-D-gluconate (R01737, EC 2.7.1.12). Catalysed by gluconokinase: LACBIDRAFT_314161.
- 2-Dehydro-3-deoxy-D-gluconate <=> (4S)-4,6-Dihydroxy-2,5-dioxohexanoate. 2-Dehydro-3-deoxy-D-gluconate + NAD+ <=> (4S)-4,6-Dihydroxy-2,5-dioxohexanoate + NADH + H+ (R01542, EC 1.1.1.127). Catalysed by 2-dehydro-3-deoxy-D-gluconate 5-dehydrogenase: LACBIDRAFT_235362.
- O-Phospho-L-serine <=> L-Cysteine. O-Phospho-L-serine + Hydrogen sulfide <=> L-Cysteine + Orthophosphate (R07274, EC 2.5.1.47). Catalysed by cysteine synthase: LACBIDRAFT_246677, LACBIDRAFT_246912.
- Thiamine <=> 5-(2-Hydroxyethyl)-4-methylthiazole + 4-Amino-5-hydroxymethyl-2-methylpyrimidine. Thiamine + H2O <=> 4-Amino-5-hydroxymethyl-2-methylpyrimidine + 5-(2-Hydroxyethyl)-4-methylthiazole + H+ (R02133, EC 3.5.99.2). Catalysed by hydroxymethylpyrimidine/phosphomethylpyrimidine kinase / thiaminase: LACBIDRAFT_232790.
- 4-Amino-5-aminomethyl-2-methylpyrimidine <=> 4-Amino-5-hydroxymethyl-2-methylpyrimidine. 4-Amino-5-aminomethyl-2-methylpyrimidine + H2O <=> 4-Amino-5-hydroxymethyl-2-methylpyrimidine + Ammonia (R09993, EC 3.5.99.2). Catalysed by hydroxymethylpyrimidine/phosphomethylpyrimidine kinase / thiaminase: LACBIDRAFT_232790.
- Estrone <=> Estradiol-17beta. Estradiol-17beta + NAD+ <=> Estrone + NADH + H+ (R02352, EC 1.1.1.62). Catalysed by 17beta-estradiol 17-dehydrogenase / very-long-chain 3-oxoacyl-CoA reductase: LACBIDRAFT_192627.
- Estriol <=> 16alpha-Hydroxyestrone. Estriol + NAD+ <=> 16alpha-Hydroxyestrone + NADH + H+ (R04681, EC 1.1.1.62). Catalysed by 17beta-estradiol 17-dehydrogenase / very-long-chain 3-oxoacyl-CoA reductase: LACBIDRAFT_192627.
- Estriol <=> 16alpha-Hydroxyestrone. Estriol + NADP+ <=> 16alpha-Hydroxyestrone + NADPH + H+ (R04682, EC 1.1.1.62). Catalysed by 17beta-estradiol 17-dehydrogenase / very-long-chain 3-oxoacyl-CoA reductase: LACBIDRAFT_192627.
- Estrone <=> Estradiol-17beta. Estradiol-17beta + NADP+ <=> Estrone + NADPH + H+ (R02353, EC 1.1.1.62). Catalysed by 17beta-estradiol 17-dehydrogenase / very-long-chain 3-oxoacyl-CoA reductase: LACBIDRAFT_192627.
- dTMP <=> dTDP. dTDP + H2O <=> dTMP + Orthophosphate (R02092, EC 3.6.1.5). Catalysed by Golgi apyrase: LACBIDRAFT_238748.
- dTDP <=> dTTP. dTTP + H2O <=> dTDP + Orthophosphate (R02095, EC 3.6.1.5). Catalysed by Golgi apyrase: LACBIDRAFT_238748.
- Thymidine <=> dTMP. dTMP + H2O <=> Thymidine + Orthophosphate (R01569, EC 3.1.3.5, 3.1.3.89). Catalysed by 5'-nucleotidase: LACBIDRAFT_316088; 5'-deoxynucleotidase: LACBIDRAFT_302953.
- 8-Amino-7-oxononanoate <=> 7,8-Diaminononanoate. Spermidine + 8-Amino-7-oxononanoate <=> N-(3-Aminopropyl)-4-aminobutanal + 7,8-Diaminononanoate (R13517, EC 2.6.1.127). Catalysed by bifunctional dethiobiotin synthetase / spermidine---8-amino-7-oxononanoate transaminase: LACBIDRAFT_190389.
- 7,8-Diaminononanoate <=> 8-Amino-7-(carboxyamino)nonanoate. 7,8-Diaminononanoate + CO2 <=> 8-Amino-7-(carboxyamino)nonanoate (R12933, EC 6.3.3.3). Catalysed by bifunctional dethiobiotin synthetase / spermidine---8-amino-7-oxononanoate transaminase: LACBIDRAFT_190389.
- Biotin <=> Biotinyl-5'-AMP. ATP + Biotin <=> Diphosphate + Biotinyl-5'-AMP (R01074, EC 6.3.4.10, 6.3.4.11, 6.3.4.15, 6.3.4.9). Catalysed by biotin---protein ligase: LACBIDRAFT_317063.
- Biotinyl-5'-AMP <=> Holo-[carboxylase]. Biotinyl-5'-AMP + Apo-[carboxylase] <=> AMP + Holo-[carboxylase] (R05145, EC 6.3.4.10, 6.3.4.11, 6.3.4.15, 6.3.4.9). Catalysed by biotin---protein ligase: LACBIDRAFT_317063.
- Urea <=> HCO3-. Urea + 2 H2O <=> HCO3- + 2 Ammonia (R13420, EC 3.5.1.5). Catalysed by urease: LACBIDRAFT_291133.
- HCO3- <=> CO2. HCO3- + H+ <=> CO2 + H2O (R10092, EC 4.2.1.1). Catalysed by carbonic anhydrase: CAN2.2 (LACBIDRAFT_292325), LACBIDRAFT_310771.
- Starch <=> alpha-D-Glucose. Starch + H2O <=> D-Glucose + Starch (R01790, EC 3.2.1.3). Catalysed by glucoamylase: LACBIDRAFT_309096.
- Starch <=> Dextrin. Starch <=> Dextrin + Maltose (R02112, EC 3.2.1.1). Catalysed by alpha-amylase: LACBIDRAFT_247310, LACBIDRAFT_297021, LbAmy1b (LACBIDRAFT_395881), LbAmy1a (LACBIDRAFT_395886).
- Maltodextrin <=> Maltose. Maltodextrin + H2O <=> Maltose (R11262, EC 3.2.1.1). Catalysed by alpha-amylase: LACBIDRAFT_247310, LACBIDRAFT_297021, LbAmy1b, LbAmy1a.
- Maltose <=> D-Glucose. Maltose + H2O <=> 2 D-Glucose (R00028, EC 3.2.1.20). Catalysed by alpha-glucosidase: LACBIDRAFT_252397.
- Tetrahydrobiopterin <=> 7,8-Dihydrobiopterin. Tetrahydrobiopterin + NADP+ <=> 7,8-Dihydrobiopterin + NADPH + H+ (R11765, EC 1.5.1.3). Catalysed by dihydrofolate reductase: LACBIDRAFT_227877.
- Naringenin <=> Naringenin 7-O-beta-D-glucoside. Naringenin 7-O-beta-D-glucoside + H2O <=> Naringenin + beta-D-Glucose (R13081, EC 3.2.1.21). Catalysed by beta-glucosidase: LACBIDRAFT_178737, LACBIDRAFT_189477.
- Very-long-chain acyl-CoA <=> Very-long-chain trans-2,3-dehydroacyl-CoA. Very-long-chain acyl-CoA + NADP+ <=> Very-long-chain trans-2,3-dehydroacyl-CoA + NADPH + H+ (R10828, EC 1.3.1.93). Catalysed by very-long-chain enoyl-CoA reductase: LACBIDRAFT_251245.
- (S)-4-Hydroxymandelonitrile <=> Dhurrin. Dhurrin + H2O <=> (S)-4-Hydroxymandelonitrile + beta-D-Glucose (R10035, EC 3.2.1.21). Catalysed by beta-glucosidase: LACBIDRAFT_178737, LACBIDRAFT_189477.
- Sphinganine <=> Sphinganine 1-phosphate. ATP + Sphinganine <=> ADP + Sphinganine 1-phosphate (R02976, EC 2.7.1.91). Catalysed by sphingosine kinase: LACBIDRAFT_306015.
- Sphinganine 1-phosphate <=> Ethanolamine phosphate. Sphinganine 1-phosphate <=> Ethanolamine phosphate + Hexadecanal (R02464, EC 4.1.2.27). Catalysed by sphinganine-1-phosphate aldolase: LACBIDRAFT_189158.
- Sphinganine <=> Dihydroceramide. Dihydroceramide + H2O <=> Fatty acid + Sphinganine (R06518, EC 3.5.1.23). Catalysed by dihydroceramidase: LACBIDRAFT_175954; neutral ceramidase: LACBIDRAFT_298272.
- Dihydroceramide <=> Phytoceramide. Dihydroceramide + 2 Ferrocytochrome b5 + Oxygen + 2 H+ <=> Phytoceramide + 2 Ferricytochrome b5 + H2O (R06526, EC 1.14.18.5). Catalysed by sphinganine C4-monooxygenase: LACBIDRAFT_302799.
- Sphinganine <=> Phytosphingosine. Sphinganine + 2 Ferrocytochrome b5 + Oxygen + 2 H+ <=> Phytosphingosine + 2 Ferricytochrome b5 + H2O (R06525, EC 1.14.18.5). Catalysed by sphinganine C4-monooxygenase: LACBIDRAFT_302799.
- Phytosphingosine <=> Phytoceramide. C26-CoA + Phytosphingosine <=> CoA + Phytoceramide (R06527, EC 2.3.1.297). Catalysed by very-long-chain ceramide synthase: LACBIDRAFT_159106, LACBIDRAFT_246245, LACBIDRAFT_246558.
- Phytosphingosine <=> Phytoceramide. Phytoceramide + H2O <=> Fatty acid + Phytosphingosine (R06528, EC 3.5.1.23). Catalysed by neutral ceramidase: LACBIDRAFT_298272.
- N-Acylsphingosine <=> Sphingomyelin. Sphingomyelin + H2O <=> N-Acylsphingosine + Choline phosphate (R02541, EC 3.1.4.12). Catalysed by sphingomyelin phosphodiesterase: LACBIDRAFT_235422; sphingomyelin phosphodiesterase 2: ISC (LACBIDRAFT_301206).
- S-(Hydroxymethyl)glutathione <=> S-Formylglutathione. S-(Hydroxymethyl)glutathione + NAD+ <=> S-Formylglutathione + NADH + H+ (R06983, EC 1.1.1.284). Catalysed by S-(hydroxymethyl)glutathione dehydrogenase / alcohol dehydrogenase: LACBIDRAFT_292173.
- S-Formylglutathione <=> Formate. S-Formylglutathione + H2O <=> Formate + Glutathione (R00527, EC 3.1.2.12). Catalysed by S-formylglutathione hydrolase: LACBIDRAFT_170578.
- Molybdoenzyme molybdenum cofactor <=> Thio-molybdenum cofactor. Molybdoenzyme molybdenum cofactor + L-Cysteine + Reduced acceptor + H+ <=> Thio-molybdenum cofactor + L-Alanine + H2O + Acceptor (R11583, EC 2.8.1.9). Catalysed by molybdenum cofactor sulfurtransferase: LACBIDRAFT_296314.
- Propanoate <=> Propanoyl-CoA. ATP + Propanoate + CoA <=> AMP + Diphosphate + Propanoyl-CoA (R00925, EC 6.2.1.1). Catalysed by acetyl-CoA synthetase: LACBIDRAFT_185985.
- D-Tagatose 6-phosphate <=> D-Tagatose 1,6-bisphosphate. D-Tagatose 6-phosphate + ATP <=> D-Tagatose 1,6-bisphosphate + ADP (R03236, EC 2.7.1.11). Catalysed by 6-phosphofructokinase 1: LACBIDRAFT_297266.
- D-Tagatose 6-phosphate <=> D-Tagatose 1,6-bisphosphate. CTP + D-Tagatose 6-phosphate <=> CDP + D-Tagatose 1,6-bisphosphate (R03237, EC 2.7.1.11). Catalysed by 6-phosphofructokinase 1: LACBIDRAFT_297266.
- D-Tagatose 6-phosphate <=> D-Tagatose 1,6-bisphosphate. UTP + D-Tagatose 6-phosphate <=> UDP + D-Tagatose 1,6-bisphosphate (R03238, EC 2.7.1.11). Catalysed by 6-phosphofructokinase 1: LACBIDRAFT_297266.
- D-Tagatose 6-phosphate <=> D-Tagatose 1,6-bisphosphate. ITP + D-Tagatose 6-phosphate <=> IDP + D-Tagatose 1,6-bisphosphate (R03239, EC 2.7.1.11). Catalysed by 6-phosphofructokinase 1: LACBIDRAFT_297266.
- myo-Inositol 4-phosphate <=> myo-Inositol. myo-Inositol 4-phosphate + H2O <=> myo-Inositol + Orthophosphate (R01186, EC 3.1.3.25). Catalysed by myo-inositol-1(or 4)-monophosphatase: LACBIDRAFT_301448.
- D-myo-Inositol 1,4,5-trisphosphate <=> 1D-myo-Inositol 1,4,5,6-tetrakisphosphate. ATP + D-myo-Inositol 1,4,5-trisphosphate <=> ADP + 1D-myo-Inositol 1,4,5,6-tetrakisphosphate (R05800, EC 2.7.1.151). Catalysed by inositol-polyphosphate multikinase: LACBIDRAFT_246465, LACBIDRAFT_315595.
- 1D-myo-Inositol 1,4,5,6-tetrakisphosphate <=> 1D-myo-Inositol 1,3,4,5,6-pentakisphosphate. ATP + 1D-myo-Inositol 1,4,5,6-tetrakisphosphate <=> ADP + 1D-myo-Inositol 1,3,4,5,6-pentakisphosphate (R05801, EC 2.7.1.151). Catalysed by inositol-polyphosphate multikinase: LACBIDRAFT_246465, LACBIDRAFT_315595.
- Glycerone <=> Glycerol. Glycerol + NADP+ <=> Glycerone + NADPH + H+ (R01039, EC 1.1.1.156). Catalysed by glycerol 2-dehydrogenase (NADP+): LACBIDRAFT_189144, LACBIDRAFT_331398.
- 4-Aminobutyraldehyde <=> 4-Aminobutanoate. 4-Aminobutyraldehyde + NADP+ + H2O <=> 4-Aminobutanoate + NADPH + H+ (R01986, EC 1.2.1.3). Catalysed by aldehyde dehydrogenase (NAD+): LACBIDRAFT_188764, LACBIDRAFT_189092, LACBIDRAFT_191009, LACBIDRAFT_256254, LACBIDRAFT_307566, LACBIDRAFT_392399; aldehyde dehydrogenase family 7 member A1: LACBIDRAFT_248281.
- 4-Aminobutyraldehyde <=> 4-Aminobutanoate. 4-Aminobutyraldehyde + NAD+ + H2O <=> 4-Aminobutanoate + NADH + H+ (R02549, EC 1.2.1.3). Catalysed by aldehyde dehydrogenase (NAD+): LACBIDRAFT_188764, LACBIDRAFT_189092, LACBIDRAFT_191009, LACBIDRAFT_256254, LACBIDRAFT_307566, LACBIDRAFT_392399; aldehyde dehydrogenase family 7 member A1: LACBIDRAFT_248281.
- Spermidine <=> 1,3-Diaminopropane + 4-Aminobutyraldehyde. Spermidine + Oxygen + H2O <=> 1,3-Diaminopropane + 4-Aminobutyraldehyde + Hydrogen peroxide (R01914, EC 1.5.3.14). Catalysed by polyamine oxidase: LACBIDRAFT_248869.
- 5-Hydroxy-L-tryptophan <=> 5-Hydroxyindolepyruvate. 5-Hydroxy-L-tryptophan + 2-Oxoglutarate <=> 5-Hydroxyindolepyruvate + L-Glutamate (R02700, EC 2.6.1.27). Catalysed by tryptophan aminotransferase: LACBIDRAFT_191053.
- 5-Hydroxy-L-tryptophan <=> 5-Hydroxy-N-formylkynurenine. 5-Hydroxy-L-tryptophan + Oxygen <=> 5-Hydroxy-N-formylkynurenine (R02702, EC 1.13.11.52). Catalysed by indoleamine 2,3-dioxygenase: LACBIDRAFT_157851, LACBIDRAFT_253793, LACBIDRAFT_253815, LACBIDRAFT_256000, LACBIDRAFT_257063, LACBIDRAFT_306113.
- 3,4-Dihydroxymandelaldehyde <=> 3,4-Dihydroxyphenylethyleneglycol. 3,4-Dihydroxyphenylethyleneglycol + NAD+ <=> 3,4-Dihydroxymandelaldehyde + NADH + H+ (R04880, EC 1.1.1.1). Catalysed by S-(hydroxymethyl)glutathione dehydrogenase / alcohol dehydrogenase: LACBIDRAFT_292173; alcohol dehydrogenase, propanol-preferring: LACBIDRAFT_179500, LACBIDRAFT_324584.
- Creatinine <=> N-Methylhydantoin. Creatinine + H2O <=> N-Methylhydantoin + Ammonia (R02922, EC 3.5.4.21). Catalysed by cytosine/creatinine deaminase: LACBIDRAFT_256270.
- L-Glutamate 5-semialdehyde <=> L-Glutamate. L-Glutamate 5-semialdehyde + NAD+ + H2O <=> L-Glutamate + NADH + H+ (R00245, EC 1.2.1.88). Catalysed by 1-pyrroline-5-carboxylate dehydrogenase: LACBIDRAFT_188701.
- 3'-Phosphoadenylyl sulfate <=> Adenylyl sulfate. 3'-Phosphoadenylyl sulfate + H2O <=> Adenylyl sulfate + Orthophosphate (R00508, EC 3.1.3.7). Catalysed by 3'(2'), 5'-bisphosphate nucleotidase: LACBIDRAFT_191792.
- Raffinose <=> Sucrose. Raffinose + H2O <=> D-Galactose + Sucrose (R01103, EC 3.2.1.22). Catalysed by alpha-galactosidase: LACBIDRAFT_297786.
- Melibiose <=> D-Glucose. Melibiose + H2O <=> D-Galactose + D-Glucose (R01101, EC 3.2.1.22). Catalysed by alpha-galactosidase: LACBIDRAFT_297786.
- D-Gal alpha 1->6D-Gal alpha 1->6D-Glucose <=> D-Galactose. D-Gal alpha 1->6D-Gal alpha 1->6D-Glucose + H2O <=> D-Galactose + Melibiose (R05549, EC 3.2.1.22). Catalysed by alpha-galactosidase: LACBIDRAFT_297786.
- Raffinose <=> Stachyose. Stachyose + H2O <=> Raffinose + D-Galactose (R03634, EC 3.2.1.22). Catalysed by alpha-galactosidase: LACBIDRAFT_297786.
- sn-Glycerol 3-phosphate <=> Glycerol. ATP + Glycerol <=> ADP + sn-Glycerol 3-phosphate (R00847, EC 2.7.1.30). Catalysed by glycerol kinase: GK (LACBIDRAFT_187757).
- sn-Glycerol 3-phosphate <=> Glycerone phosphate. sn-Glycerol 3-phosphate + FAD <=> Glycerone phosphate + FADH2 (R00848, EC 1.1.5.3). Catalysed by glycerol-3-phosphate dehydrogenase: LACBIDRAFT_245541.
- 2-Acetyl-1-alkyl-sn-glycero-3-phosphocholine <=> 1-Organyl-2-lyso-sn-glycero-3-phosphocholine. Acetyl-CoA + 1-Organyl-2-lyso-sn-glycero-3-phosphocholine <=> CoA + 2-Acetyl-1-alkyl-sn-glycero-3-phosphocholine (R03437, EC 2.3.1.67). Catalysed by lysophospholipid acyltransferase: LACBIDRAFT_303772.
- 2-Acetyl-1-alkyl-sn-glycero-3-phosphocholine <=> 1-Organyl-2-lyso-sn-glycero-3-phosphocholine. 2-Acetyl-1-alkyl-sn-glycero-3-phosphocholine + H2O <=> 1-Organyl-2-lyso-sn-glycero-3-phosphocholine + Acetate (R04452, EC 3.1.1.47). Catalysed by platelet-activating factor acetylhydrolase: LACBIDRAFT_315541.
- 1,2-Diacyl-sn-glycerol <=> Triacylglycerol. Phospholipid + 1,2-Diacyl-sn-glycerol <=> Lysophospholipid + Triacylglycerol (R05333, EC 2.3.1.158). Catalysed by phospholipid:diacylglycerol acyltransferase: PDAT (LACBIDRAFT_156742).
- 1,2-Diacyl-sn-glycerol <=> Phosphatidate. CTP + 1,2-Diacyl-sn-glycerol <=> CDP + Phosphatidate (R09944, EC 2.7.1.174). Catalysed by diacylglycerol kinase (CTP): LACBIDRAFT_303651, LACBIDRAFT_307204, LACBIDRAFT_316889, LACBIDRAFT_317349.
- 3-(Methylthio)propanoate <=> 1,2-Dihydroxy-5-(methylthio)pent-1-en-3-one. 1,2-Dihydroxy-5-(methylthio)pent-1-en-3-one + Oxygen <=> 3-(Methylthio)propanoate + Formate + CO (R07363, EC 1.13.11.53). Catalysed by 1,2-dihydroxy-3-keto-5-methylthiopentene dioxygenase: LACBIDRAFT_294466.
- Ethylene oxide <=> Ethylene glycol. Ethylene oxide + H2O <=> Ethylene glycol (R05842, EC 3.3.2.10). Catalysed by soluble epoxide hydrolase / lipid-phosphate phosphatase: LACBIDRAFT_303899, LbEPHX1 (LACBIDRAFT_311540).
- Methanol <=> Formaldehyde. Methanol + Oxygen <=> Formaldehyde + Hydrogen peroxide (R00608, EC 1.1.3.13). Catalysed by alcohol oxidase: LACBIDRAFT_252832, LACBIDRAFT_318049.
- 1-Diphosinositol pentakisphosphate <=> 1D-myo-Inositol 1,5-bis(diphosphate) 2,3,4,6-tetrakisphosphate. ATP + 1-Diphosinositol pentakisphosphate <=> ADP + 1D-myo-Inositol 1,5-bis(diphosphate) 2,3,4,6-tetrakisphosphate (R10548, EC 2.7.4.21). Catalysed by inositol-hexakisphosphate 5-kinase: LACBIDRAFT_305750.
- Phytic acid <=> 5-PP-InsP5. ATP + Phytic acid <=> ADP + 5-PP-InsP5 (R09087, EC 2.7.4.21). Catalysed by inositol-hexakisphosphate 5-kinase: LACBIDRAFT_305750.
- 1-Acylglycerol <=> 1,2-Diacyl-sn-glycerol. Acyl-CoA + 1-Acylglycerol <=> CoA + 1,2-Diacyl-sn-glycerol (R03755, EC 2.3.1.22). Catalysed by 2-acylglycerol O-acyltransferase 2: DAGAT-4 (LACBIDRAFT_182082).
- 1-Acylglycerol <=> 1,2-Diacyl-sn-glycerol. 2,3-Dehydroacyl-CoA + 1-Acylglycerol <=> CoA + 1,2-Diacyl-sn-glycerol (R03756, EC 2.3.1.22). Catalysed by 2-acylglycerol O-acyltransferase 2: DAGAT-4.
- Lactosylceramide <=> Globotriaosylceramide. H2O + Globotriaosylceramide <=> D-Galactose + Lactosylceramide (R05961, EC 3.2.1.22). Catalysed by alpha-galactosidase: LACBIDRAFT_297786.
- Globotriaosylceramide <=> Globoside. H2O + Globoside <=> N-Acetyl-D-galactosamine + Globotriaosylceramide (R05963, EC 3.2.1.52). Catalysed by hexosaminidase: LACBIDRAFT_182604.
- GM3 <=> GM2. GM2 + H2O <=> GM3 + N-Acetyl-D-galactosamine (R06004, EC 3.2.1.52). Catalysed by hexosaminidase: LACBIDRAFT_182604.
- Pectate <=> D-Galacturonate. Pectate + H2O <=> D-Galacturonate + Pectate (R01982, EC 3.2.1.15, 3.2.1.67). Catalysed by polygalacturonase: LACBIDRAFT_313960; galacturan 1,4-alpha-galacturonidase: LACBIDRAFT_298629.
- Phosphatidylethanolamine <=> Phosphatidate. Phosphatidylethanolamine + H2O <=> Ethanolamine + Phosphatidate (R02051, EC 3.1.4.4). Catalysed by phospholipase D1/2: LACBIDRAFT_245542.
- Phosphatidylethanolamine <=> Phosphatidylserine. Phosphatidylethanolamine + L-Serine <=> Phosphatidylserine + Ethanolamine (R07376, EC 2.7.8.29). Catalysed by phosphatidylserine synthase 2: LACBIDRAFT_312044.
- CDP-diacylglycerol <=> Phosphatidylglycerophosphate. CDP-diacylglycerol + sn-Glycerol 3-phosphate <=> CMP + Phosphatidylglycerophosphate (R01801, EC 2.7.8.5). Catalysed by CDP-diacylglycerol---glycerol-3-phosphate 3-phosphatidyltransferase: LACBIDRAFT_318009.
- Phosphatidylglycerophosphate <=> Phosphatidylglycerol. Phosphatidylglycerophosphate + H2O <=> Phosphatidylglycerol + Orthophosphate (R02029, EC 3.1.3.27). Catalysed by phosphatidylglycerophosphatase: LACBIDRAFT_296345.
- CDP-diacylglycerol + Phosphatidylglycerol <=> Cardiolipin. Phosphatidylglycerol + CDP-diacylglycerol <=> Cardiolipin + CMP (R02030, EC 2.7.8.41). Catalysed by cardiolipin synthase (CMP-forming): LACBIDRAFT_145929.
- D-Glucose 6-phosphate <=> D-Glucose. ATP + D-Glucose <=> ADP + D-Glucose 6-phosphate (R00299, EC 2.7.1.1). Catalysed by hexokinase: LACBIDRAFT_184098, LACBIDRAFT_312018.
- D-Glucose 6-phosphate <=> D-Fructose 6-phosphate (R00771, EC 5.3.1.9). Catalysed by glucose-6-phosphate isomerase: LACBIDRAFT_320024.
- D-Glucose 6-phosphate <=> 1D-myo-Inositol 3-phosphate (R07324, EC 5.5.1.4). Catalysed by myo-inositol-1-phosphate synthase: LACBIDRAFT_190813, LACBIDRAFT_250381, LACBIDRAFT_298257.
- D-Ornithine <=> D-Arginine. D-Arginine + H2O <=> D-Ornithine + Urea (R02458, EC 3.5.3.10). Catalysed by guanidinobutyrase / D-arginase: LACBIDRAFT_305021.
- Lactosylceramide sulfate <=> Gangliotriaosylceramide-II3 sulfate. Gangliotriaosylceramide-II3 sulfate + H2O <=> Lactosylceramide sulfate + N-Acetyl-D-galactosamine (R12963, EC 3.2.1.52). Catalysed by hexosaminidase: LACBIDRAFT_182604.
- Glutathione <=> Cys-Gly. Glutathione + H2O <=> Cys-Gly + L-Glutamate (R00494, EC 3.4.19.13). Catalysed by gamma-glutamyltranspeptidase / glutathione hydrolase: LACBIDRAFT_242632; gamma-glutamyltranspeptidase / glutathione hydrolase / leukotriene-C4 hydrolase: LACBIDRAFT_310211, LACBIDRAFT_313624.
- Cys-Gly <=> Glycine + L-Cysteine. Cys-Gly + H2O <=> L-Cysteine + Glycine (R00899, EC 3.4.11.1, 3.4.13.-). Catalysed by cytosol aminopeptidase: LACBIDRAFT_186220; Cys-Gly metallodipeptidase DUG1: LACBIDRAFT_291036.
- Glutathione <=> (5-L-Glutamyl)-L-amino acid. Glutathione + L-Amino acid <=> Cys-Gly + (5-L-Glutamyl)-L-amino acid (R01262, EC 2.3.2.2). Catalysed by gamma-glutamyltranspeptidase / glutathione hydrolase: LACBIDRAFT_242632; gamma-glutamyltranspeptidase / glutathione hydrolase / leukotriene-C4 hydrolase: LACBIDRAFT_310211, LACBIDRAFT_313624.
- Glutathione <=> R-S-Glutathione. RX + Glutathione <=> Halide + R-S-Glutathione (R03522, EC 2.5.1.18). Catalysed by glutathione S-transferase: LACBIDRAFT_184665, LACBIDRAFT_188517, LACBIDRAFT_231002, LACBIDRAFT_240633, LACBIDRAFT_242154, LACBIDRAFT_242919, LACBIDRAFT_296671, LACBIDRAFT_298606, LACBIDRAFT_299218, LACBIDRAFT_314362, LACBIDRAFT_317765, LACBIDRAFT_319137, LACBIDRAFT_320321, LACBIDRAFT_335939.
- R-S-Glutathione <=> R-S-Cysteinylglycine. R-S-Glutathione + H2O <=> R-S-Cysteinylglycine + L-Glutamate (R03916, EC 2.3.2.2). Catalysed by gamma-glutamyltranspeptidase / glutathione hydrolase: LACBIDRAFT_242632; gamma-glutamyltranspeptidase / glutathione hydrolase / leukotriene-C4 hydrolase: LACBIDRAFT_310211, LACBIDRAFT_313624.
- R-S-Cysteinylglycine <=> S-Substituted L-cysteine. R-S-Cysteinylglycine + H2O <=> S-Substituted L-cysteine + Glycine (R04951, EC 3.4.11.1, 3.4.13.-). Catalysed by cytosol aminopeptidase: LACBIDRAFT_186220; Cys-Gly metallodipeptidase DUG1: LACBIDRAFT_291036.
- S-Substituted L-cysteine <=> S-Substituted N-acetyl-L-cysteine. Acetyl-CoA + S-Substituted L-cysteine <=> CoA + S-Substituted N-acetyl-L-cysteine (R04950, EC 2.3.1.80). Catalysed by N-acetyltransferase 8: LACBIDRAFT_293252, LACBIDRAFT_315392.
- Glutathione disulfide <=> Glutathione. 2 Glutathione + NADP+ <=> Glutathione disulfide + NADPH + H+ (R00115, EC 1.8.1.7). Catalysed by glutathione reductase (NADPH): LbGR (LACBIDRAFT_290991).
- Glutathione <=> 5-Oxoproline + Cys-Gly. Glutathione <=> Cys-Gly + 5-Oxoproline (R11861, EC 4.3.2.7). Catalysed by glutathione-specific gamma-glutamylcyclotransferase: LACBIDRAFT_304070.
- Glutathione disulfide <=> Glutathione. 2 Glutathione + ROOH <=> Glutathione disulfide + H2O + ROH (R12578, EC 1.11.1.27). Catalysed by glutaredoxin/glutathione-dependent peroxiredoxin: LbPrx1-Cys (LACBIDRAFT_172363).
- Dolichyl diphosphate <=> Dolichyl phosphate. Dolichyl diphosphate + H2O <=> Dolichyl phosphate + Orthophosphate (R01004, EC 3.6.1.43). Catalysed by dolichyldiphosphatase: LACBIDRAFT_317313.
- Nitroalkane <=> Nitrite. Ethylnitronate + Oxygen + Reduced FMN <=> Acetaldehyde + Nitrite + FMN + H2O (R00025, EC 1.13.12.16). Catalysed by nitronate monooxygenase: LACBIDRAFT_191118, LACBIDRAFT_310141.
- Peptide <=> L-Proline. Peptide + H2O <=> L-Proline + Peptide (R00135, EC 3.4.11.5). Catalysed by proline iminopeptidase: LACBIDRAFT_184269; cytosol aminopeptidase: LACBIDRAFT_186220.
- Pyridoxal <=> Pyridoxal phosphate. Pyridoxal phosphate + H2O <=> Pyridoxal + Orthophosphate (R00173, EC 3.1.3.74). Catalysed by pyridoxal phosphate phosphatase PHOSPHO2: LACBIDRAFT_183528.
- P1,P3-Bis(5'-adenosyl) triphosphate <=> ADP. P1,P3-Bis(5'-adenosyl) triphosphate + H2O <=> ADP + AMP (R00187, EC 3.6.1.29). Catalysed by bis(5'-adenosyl)-triphosphatase: LACBIDRAFT_301287.
- 4-Hydroxy-2-oxoglutarate <=> Glyoxylate. 4-Hydroxy-2-oxoglutarate <=> Pyruvate + Glyoxylate (R00470, EC 4.1.3.16). Catalysed by 4-hydroxy-2-oxoglutarate aldolase: LACBIDRAFT_189233.
- L-Asparagine <=> L-Aspartate. L-Asparagine + H2O <=> L-Aspartate + Ammonia (R00485, EC 3.5.1.1). Catalysed by L-asparaginase / beta-aspartyl-peptidase: LACBIDRAFT_299240.
- L-Asparagine <=> L-Aspartate. ATP + L-Aspartate + L-Glutamine + H2O <=> AMP + Diphosphate + L-Asparagine + L-Glutamate (R00578, EC 6.3.5.4). Catalysed by asparagine synthase (glutamine-hydrolysing): LACBIDRAFT_188009.
- ITP <=> IDP. ITP + H2O <=> IDP + Orthophosphate (R00719, EC 3.6.1.5). Catalysed by Golgi apyrase: LACBIDRAFT_238748.
- IDP <=> IMP. IDP + H2O <=> IMP + Orthophosphate (R00961, EC 3.6.1.5). Catalysed by Golgi apyrase: LACBIDRAFT_238748.
- ITP <=> IMP. ITP + H2O <=> IMP + Diphosphate (R00720, EC 3.6.1.66). Catalysed by XTP/dITP diphosphohydrolase: LACBIDRAFT_246034, LACBIDRAFT_311383.
- ITP <=> IDP. ATP + IDP <=> ADP + ITP (R00722, EC 2.7.4.6). Catalysed by nucleoside-diphosphate kinase: LACBIDRAFT_192576.
- Ethanol <=> Acetaldehyde. Ethanol + NAD+ <=> Acetaldehyde + NADH + H+ (R00754, EC 1.1.1.1). Catalysed by S-(hydroxymethyl)glutathione dehydrogenase / alcohol dehydrogenase: LACBIDRAFT_292173; alcohol dehydrogenase, propanol-preferring: LACBIDRAFT_179500, LACBIDRAFT_324584.
- 2-(alpha-Hydroxyethyl)thiamine diphosphate <=> Acetaldehyde. Acetaldehyde + Thiamin diphosphate <=> 2-(alpha-Hydroxyethyl)thiamine diphosphate (R00755, EC 4.1.1.1). Catalysed by pyruvate decarboxylase: LACBIDRAFT_188370, LACBIDRAFT_255862.
- D-Sorbitol <=> D-Fructose. D-Sorbitol + NAD+ <=> D-Fructose + NADH + H+ (R00875, EC 1.1.1.14). Catalysed by L-iditol 2-dehydrogenase: LACBIDRAFT_174052.
- Dolichyl phosphate D-mannose <=> GDP-mannose + Dolichyl phosphate. GDP-mannose + Dolichyl phosphate <=> GDP + Dolichyl phosphate D-mannose (R01009, EC 2.4.1.83). Catalysed by dolichol-phosphate mannosyltransferase: DPM1 (LACBIDRAFT_297861); dolichol phosphate-mannose biosynthesis regulatory protein: LACBIDRAFT_244765; dolichol-phosphate mannosyltransferase subunit 3: LACBIDRAFT_175162.
- D-Ribose <=> D-Ribose 5-phosphate. ATP + D-Ribose <=> ADP + D-Ribose 5-phosphate (R01051, EC 2.7.1.15). Catalysed by ribokinase: LACBIDRAFT_190672.
- ADP-ribose <=> D-Ribose 5-phosphate. ADP-ribose + H2O <=> AMP + D-Ribose 5-phosphate (R01054, EC 3.6.1.13, 3.6.1.-). Catalysed by ADP-ribose diphosphatase: LACBIDRAFT_316136.
- 2-Oxosuccinamate <=> Oxaloacetate. 2-Oxosuccinamate + H2O <=> Oxaloacetate + Ammonia (R00348, EC 3.5.1.3). Catalysed by omega-amidase: LACBIDRAFT_171244.
- Acyl-[acyl-carrier protein] <=> trans-2,3-Dehydroacyl-[acyl-carrier protein]. Acyl-[acyl-carrier protein] + NADP+ <=> trans-2,3-Dehydroacyl-[acyl-carrier protein] + NADPH + H+ (R01404, EC 1.3.1.-). Catalysed by fatty acid synthase subunit beta, fungi type: FAS-2; mitochondrial enoyl-[acyl-carrier protein] reductase / trans-2-enoyl-CoA reductase: LACBIDRAFT_229832.
- 5-Methylcytosine <=> Thymine. 5-Methylcytosine + H2O <=> Thymine + Ammonia (R01411, EC 3.5.4.1). Catalysed by cytosine/creatinine deaminase: LACBIDRAFT_256270.
- D-Arabinono-1,4-lactone <=> D-Arabinose. D-Arabinose + NAD+ <=> D-Arabinono-1,4-lactone + NADH + H+ (R01574, EC 1.1.1.116). Catalysed by D-arabinose 1-dehydrogenase: LACBIDRAFT_160940.
- Deoxycytidine <=> dCMP. dCMP + H2O <=> Deoxycytidine + Orthophosphate (R01664, EC 3.1.3.5, 3.1.3.89). Catalysed by 5'-nucleotidase: LACBIDRAFT_316088; 5'-deoxynucleotidase: LACBIDRAFT_302953.
- Pyridoxal <=> Pyridoxamine. Pyridoxamine + H2O + Oxygen <=> Pyridoxal + Ammonia + Hydrogen peroxide (R01710, EC 1.4.3.5). Catalysed by pyridoxamine 5'-phosphate oxidase: LACBIDRAFT_301509.
- Pyridoxal <=> Pyridoxine. Pyridoxine + Oxygen <=> Pyridoxal + Hydrogen peroxide (R01711, EC 1.4.3.5). Catalysed by pyridoxamine 5'-phosphate oxidase: LACBIDRAFT_301509.
- (R)-S-Lactoylglutathione <=> (R)-Lactate. (R)-S-Lactoylglutathione + H2O <=> Glutathione + (R)-Lactate (R01736, EC 3.1.2.6). Catalysed by hydroxyacylglutathione hydrolase: LACBIDRAFT_183753.
- O-Acetyl-L-homoserine <=> L-Homoserine. Acetyl-CoA + L-Homoserine <=> CoA + O-Acetyl-L-homoserine (R01776, EC 2.3.1.31). Catalysed by homoserine O-acetyltransferase/O-succinyltransferase: LACBIDRAFT_190384.
- D-Glucosamine <=> D-Glucosamine 6-phosphate. ATP + D-Glucosamine <=> ADP + D-Glucosamine 6-phosphate (R01961, EC 2.7.1.1). Catalysed by hexokinase: LACBIDRAFT_184098, LACBIDRAFT_312018.
- O-Acetyl-L-homoserine <=> L-Homocysteine. O-Acetyl-L-homoserine + Thiosulfate + Thioredoxin + H+ <=> L-Homocysteine + Sulfite + Thioredoxin disulfide + Acetate (R02026). Catalysed by cystathionine gamma-synthase: LACBIDRAFT_235424, LACBIDRAFT_311699.
- Imidazole-4-acetaldehyde <=> Imidazole-4-acetate. Imidazole-4-acetaldehyde + NAD+ + H2O <=> Imidazole-4-acetate + NADH + H+ (R04065, EC 1.2.1.3). Catalysed by aldehyde dehydrogenase (NAD+): LACBIDRAFT_188764, LACBIDRAFT_189092, LACBIDRAFT_191009, LACBIDRAFT_256254, LACBIDRAFT_307566, LACBIDRAFT_392399; aldehyde dehydrogenase family 7 member A1: LACBIDRAFT_248281.

Name of this pathway: Metabolic pathways - Laccaria bicolor
KEGG pathway lbc01100
